One subsystem of Brevundimonas-naejangsanensis (paromita98/RECONSTRUCTION-OF-GENOME-SCALE-METABOLIC-MODEL), a genome-scale metabolic model of Brevundimonas naejangsanensis: 3 reactions and 1 gene.

1. rxn04674, EC 2.1.1.163
   S-Adenosyl-L-methionine + Demethylphylloquinone → H+ + S-Adenosyl-homocysteine + Vitamin K1  (cytosol)
   Genes: NZ_CP032707_1_789288_788560

2. S-adenosylmethione:2-demthylmenaquinole methyltransferase (menaquinone 8), EC 2.1.1.163
   S-Adenosyl-L-methionine + 2-Demethylmenaquinol 8 → H+ + S-Adenosyl-homocysteine + Menaquinol 8  (cytosol)
   Genes: NZ_CP032707_1_789288_788560

3. RXN-9220, EC 2.1.1.163
   S-Adenosyl-L-methionine + 2-[(2E,6E,10E,14E,18E)-3,7,11,15,19,23-hexamethyltetracosa-2,6,10,14,18,22-hexaen-1-yl]naphthalene-1,4-diol → H+ + S-Adenosyl-homocysteine + Menaquinol6  (cytosol)
   Genes: NZ_CP032707_1_789288_788560

Subsystem: menaquinol-10 biosynthesis